Valine, leucine and isoleucine degradation in Helicobacter pylori HPAG1
Subsystem of 357544.13 (emmamglass/PATHGENN), a genome-scale metabolic model of Helicobacter pylori HPAG1. It holds 8 reactions and 3 genes.
The model file names no subsystems; reactions are grouped by the subsystem or pathway that their identifiers have in BiGG, VMH, KEGG or MetaCyc, so a group may be only a fragment of its pathway.
The model names genes by KEGG entries, such as hpa:HPAG1_1447. These are probably homologs, not this organism's own genes.

- L-Valine + 2-Oxoglutarate <-> L-Glutamate + 3-Methyl-2-oxobutanoate in the cytosol. Valine Transaminase (EC 2.6.1.42, 2.6.1.6), encoded by hpa:HPAG1_1447.
- L-Isoleucine + 2-Oxoglutarate <-> L-Glutamate + 3MOP in the cytosol. Isoleucine Transaminase (EC 2.6.1.42), encoded by hpa:HPAG1_1447.
- L-Leucine + 2-Oxoglutarate <-> L-Glutamate + 4MOP in the cytosol. BRANCHED-CHAINAMINOTRANSFERLEU-RXN (EC 2.6.1.42, 2.6.1.6, 2.6.1.67), encoded by hpa:HPAG1_1447.
- 4MOP + TPP + H+ <-> 3-Methyl-1-hydroxybutyl-TPP + CO2 in the cytosol. 3-methyl-2-oxobutanoate dehydrogenase, 4-Methyl-2-oxopentanoate transforming (EC 1.2.4.4), encoded by vbs:EGM51_15505.
- 3MOP + TPP + H+ <-> 2-Methyl-1-hydroxybutyl-TPP + CO2 in the cytosol. 3-methyl-2-oxobutanoate dehydrogenase, 3-Methyl-2-oxopentanoate transforming (EC 1.2.4.4), encoded by vbs:EGM51_15505.
- TPP + H+ + 3-Methyl-2-oxobutanoate <-> CO2 + 2-Methyl-1-hydroxypropyl-TPP in the cytosol. 3-methyl-2-oxobutanoate dehydrogenase (EC 1.2.4.4), encoded by vbs:EGM51_15505.
- 2-Methyl-1-hydroxypropyl-TPP + Lipoamide <-> TPP + S-(2-Methylpropionyl)-dihydrolipoamide in the cytosol. 3-methyl-2-oxobutanoate dehydrogenase, 2-Methyl-1-hydroxypropyl-ThPP transforming (EC 1.2.4.4), encoded by vbs:EGM51_15505.
- (2R)-3-hydroxy-2-methylpropanoate + NAD <-> (2S)-2-methyl-3-oxopropanoate + NADH + H+ in the cytosol. 3-Hydroxy-2-methylpropanoate:NAD+ oxidoreductase (EC 1.1.1.31, 1.1.1.35), encoded by hpa:HPAG1_0625.